KBase model GCF_000724775.3: Sulfur metabolism
Organism: Lysinibacillus fusiformis
3 reactions and 3 genes.
The model file names no subsystems; reactions are grouped by the subsystem or pathway that their identifiers have in BiGG, VMH, KEGG or MetaCyc, so a group may be only a fragment of its pathway.

1. AMP,sulfite:thioredoxin-disulfide oxidoreductase(adenosine-5'-phosphosulfate-forming), EC 1.8.4.10
   APS + trdrd => AMP + H+ + Sulfite + trdox  (cytosol)
   Genes: HR49_RS05315

2. hydrogen-sulfide:NADP+ oxidoreductase, EC 1.8.1.2, 1.8.2.2
   3 H2O + 3 NADP + H2S <=> 3 NADPH + 3 H+ + Sulfite  (cytosol)
   Genes: HR49_RS05285 and cysI [HR49_RS05290]

3. adenosine 3',5'-bisphosphate,sulfite:oxidized-thioredoxin oxidoreductase (3'-phosphoadenosine-5'-phosphosulfate -forming), EC 1.8.4.8
   3-phosphoadenylylsulfate + trdrd => Adenosine 3-5-bisphosphate + H+ + Sulfite + trdox  (cytosol)
   Genes: HR49_RS05315

Genes: HR49_RS05315, HR49_RS05285, cysI